Complex alcohol metabolism in Saccharomyces cerevisiae S288C
Subsystem of Model Exported from COBRA Toolbox (hongzhonglu/yeast_GEM_multi_omics_analysis), a genome-scale metabolic model of Saccharomyces cerevisiae S288C. It holds 14 reactions and 13 genes.

1. 3-methyl-2-oxobutanoate decarboxylase (r_0062)
   3-methyl-2-oxobutanoate + H+ -> CO2 + isobutyraldehyde  (cytoplasm)
   Genes: PDC6 [YGR087C] or PDC1 [YLR044C] or PDC5 [YLR134W]

2. aldehyde dehydrogenase (isobutyl alcohol, NAD) (r_0182)
   H+ + isobutyraldehyde + NADH -> isobutanol + NAD  (cytoplasm)
   Genes: ADH5 [YBR145W] or SFA1 [YDL168W] or ADH1 [YOL086C]

3. aldehyde dehydrogenase (isobutyl alcohol, NADP) (r_0184)
   H+ + isobutyraldehyde + NADPH -> isobutanol + NADP(+)  (cytoplasm)
   Genes: ADH7 [YCR105W] or ADH6 [YMR318C]

4. 3-methyl-2-oxopentanoate decarboxylase (r_0064)
   (S)-3-methyl-2-oxopentanoate + H+ -> 2-methylbutanal + CO2  (cytoplasm)
   Genes: THI3 [YDL080C] or PDC6 [YGR087C] or PDC1 [YLR044C] or PDC5 [YLR134W]

5. aldehyde dehydrogenase (2-methylbutanol, NAD) (r_0166)
   2-methylbutanal + H+ + NADH -> 2-methylbutanol + NAD  (cytoplasm)
   Genes: ADH5 [YBR145W] or SFA1 [YDL168W] or ADH1 [YOL086C]

6. aldehyde dehydrogenase (2-methylbutanol, NADP) (r_0168)
   2-methylbutanal + H+ + NADPH -> 2-methylbutanol + NADP(+)  (cytoplasm)
   Genes: ADH7 [YCR105W] or YPR1 [YDR368W] or ADH6 [YMR318C]

7. aldehyde dehydrogenase (2-methylbutanol, NAD) (r_0167)
   2-methylbutanal + H+ + NADH -> 2-methylbutanol + NAD  (cytoplasm)
   Genes: ADH4 [YGL256W] or ADH3 [YMR083W]

8. aldehyde dehydrogenase (isoamyl alcohol, NAD) (r_0179)
   3-methylbutanal + H+ + NADH -> isoamylol + NAD  (cytoplasm)
   Genes: ADH5 [YBR145W] or SFA1 [YDL168W] or ADH1 [YOL086C]
   Note: MetaNetX ID curated (PR #220)

9. aldehyde dehydrogenase (isoamyl alcohol, NAD) (r_0180)
   3-methylbutanal + H+ + NADH -> isoamylol + NAD  (cytoplasm)
   Genes: ADH4 [YGL256W] or ADH3 [YMR083W]
   Note: MetaNetX ID curated (PR #220)

10. aldehyde dehydrogenase (isoamyl alcohol, NADP) (r_0181)
   3-methylbutanal + H+ + NADPH -> isoamylol + NADP(+)  (cytoplasm)
   Genes: ADH7 [YCR105W] or ADH6 [YMR318C]
   Note: MetaNetX ID curated (PR #220)

11. aldehyde dehydrogenase (isobutyl alcohol, NAD) (r_0183)
   H+ + isobutyraldehyde + NADH -> isobutanol + NAD  (cytoplasm)
   Genes: ADH4 [YGL256W] or ADH3 [YMR083W]

12. ethyl acetate-hydrolyzing esterase (r_0369)
   ethyl acetate + H2O -> acetate + ethanol + H+  (cytoplasm)
   Genes: IAH1 [YOR126C]

13. isoamyl acetate-hydrolyzing esterase (r_0656)
   H2O + isoamyl acetate -> acetate + H+ + isoamylol  (cytoplasm)
   Genes: IAH1 [YOR126C]

14. isobutyl acetate-hydrolyzing esterase (r_0657)
   H2O + isobutyl acetate -> acetate + H+ + isobutanol  (cytoplasm)
   Genes: IAH1 [YOR126C]

Genes: PDC6, PDC1, PDC5, THI3, ADH5, SFA1, ADH1, ADH4, ADH3, ADH7, YPR1, ADH6, IAH1